AGORA2 Staphylococcus aureus subsp aureus CIGC93: Heme synthesis
Organism: Staphylococcus aureus subsp aureus CIGC93
10 reactions and 10 genes.

- L-Glutamate 1-semialdehyde ⇌ 5-Amino-4-oxopentanoate in the cytosol. glutamate-1-semialdehyde aminotransferase (EC 5.4.3.8), encoded by DH42_RS12320 or DH42_RS13440.
- 2 5-Amino-4-oxopentanoate → 2 H2O + H+ + Porphobilinogen in the cytosol. Porphobilinogen Synthase (EC 4.2.1.24), encoded by DH42_RS12325.
- H2O + 4 Porphobilinogen → Hydroxymethylbilane + 4 Ammonium in the cytosol. Hydroxymethylbilane Synthase (EC 2.5.1.61, 4.3.1.8), encoded by DH42_RS12335.
- Hydroxymethylbilane → H2O + Uroporphyrinogen III in the cytosol. Uroporphyrinogen-Iii Synthase (EC 4.2.1.75), encoded by DH42_RS12330.
- 4 H+ + Uroporphyrinogen III → 4 CO2 + Coproporphyrinogen III in the cytosol. Uroporphyrinogen Decarboxylase (Uroporphyrinogen Iii) (EC 4.1.1.37), encoded by DH42_RS13140.
- Coproporphyrinogen III + 2 H+ + O2 → 2 CO2 + 2 H2O + Protoporphyrinogen IX in the cytosol. Coproporphyrinogen Oxidase (O2 Required) (EC 1.3.3.3), encoded by DH42_RS11965.
- 3 O2 + 2 Protoporphyrinogen IX → 6 H2O + 2 Protoporphyrin in the cytosol. protoporphyrin hydrolase (EC 1.3.3.4), encoded by DH42_RS13130.
- Fe2+ + Protoporphyrin → 2 H+ + Protoheme in the cytosol. Ferrochelatase, Cytosol, encoded by DH42_RS13135.
- Farnesyl diphosphate + H2O + Protoheme → Heme O + Diphosphate in the cytosol. Heme O synthase (EC 2.5.1.-), encoded by DH42_RS09665.
- UroporphyrinogenI + 4 H+ → 4 CO2 + Coproporphyrinogen I in the cytosol. uroporphyrinogen decarboxylase (uroporphyrinogen I) (EC 4.1.1.37), encoded by DH42_RS13140.